Citrate cycle (TCA cycle) in Prevotella nigrescens
Subsystem of 28133.90 (emmamglass/PATHGENN), a genome-scale metabolic model of Prevotella nigrescens. It holds 5 reactions and 14 genes.
The model file names no subsystems; reactions are grouped by the subsystem or pathway that their identifiers have in BiGG, VMH, KEGG or MetaCyc, so a group may be only a fragment of its pathway.
The model names genes by KEGG entries, such as peo:AS203_11950. These are probably homologs, not this organism's own genes.

- Succinate + Q <=> Fumarate + QH2 in the cytosol. Complex_II (EC 1.3.5.1), encoded by peo:AS203_11950 or ful:C4N20_05175 or pro:HMPREF0669_00938 or tped:TPE_2237 or pit:PIN17_A0522 or caba:SBC2_75270.
- L-Malate <=> H2O + Fumarate in the cytosol. Fumarate Hydratase (EC 4.2.1.2), encoded by pit:PIN17_0471 or pit:PIN17_A1885 or pit:PIN17_0472.
- NAD + L-Malate <=> NADH + Oxaloacetate + H+ in the cytosol. Malate Dehydrogenase (Nad) (EC 1.1.1.299, 1.1.1.37), encoded by pit:PIN17_A0937.
- ATP + Pyruvate + H2CO3 => ADP + Phosphate + Oxaloacetate + H+ in the cytosol. Pyruvic Carboxylase (EC 6.4.1.1), encoded by ock:EXM22_15195 or pit:PIN17_A1140.
- ATP + CoA + Succinate <=> ADP + Phosphate + Succinyl-CoA in the cytosol. Succinate Thiokinase (EC 6.2.1.5), encoded by pit:PIN17_A0725 or pit:PIN17_A0726.

Genes: peo:AS203_11950, ful:C4N20_05175, pro:HMPREF0669_00938, tped:TPE_2237, pit:PIN17_A0522, caba:SBC2_75270, pit:PIN17_0471, pit:PIN17_A1885, pit:PIN17_0472, pit:PIN17_A0937, ock:EXM22_15195, pit:PIN17_A1140, pit:PIN17_A0725, pit:PIN17_A0726